Thiamine metabolism - Streptococcus dysgalactiae subsp. equisimilis ATCC 12394
KEGG pathway sdg00730
Organism: Streptococcus dysgalactiae subsp. equisimilis ATCC 12394 (Prokaryotes > Bacteria > Bacilli > Streptococcus)
The steps and any description are KEGG's general ones. This genome's genes are matched to them by orthology.
Class: Metabolism > Metabolism of cofactors and vitamins

[Reactions]
* Adenylyl-[sulfur-carrier protein] => Thiocarboxy-[sulfur-carrier protein]. [Enzyme]-S-sulfanylcysteine + Adenylyl-[sulfur-carrier protein] + Reduced acceptor <=> AMP + Thiocarboxy-[sulfur-carrier protein] + [Enzyme]-cysteine + Acceptor (R07461, EC 2.8.1.4). Catalysed by tRNA uracil 4-sulfurtransferase: SDE12394_04215.
* Thiamin monophosphate => Thiamine. Thiamin monophosphate + H2O <=> Thiamine + Orthophosphate (R02135, EC 3.1.3.100). Catalysed by ribosome biogenesis GTPase / thiamine phosphate phosphatase: SDE12394_09675.
* Thiamine => Thiamin diphosphate. ATP + Thiamine <=> AMP + Thiamin diphosphate (R00619, EC 2.7.6.2). Catalysed by thiamine pyrophosphokinase: SDE12394_09665.
* Thiamin diphosphate => Thiamin monophosphate. Thiamin diphosphate + H2O <=> Thiamin monophosphate + Orthophosphate (R00615, EC 3.6.1.-). Catalysed by ribosome biogenesis GTPase / thiamine phosphate phosphatase: SDE12394_09675.
* Thiamin diphosphate => Thiamin triphosphate. Thiamin diphosphate + ADP <=> Thiamin triphosphate + AMP (R11319, EC 2.7.4.3). Catalysed by adenylate kinase: SDE12394_00375.
* [Enzyme]-cysteine + L-Cysteine => [Enzyme]-S-sulfanylcysteine. [Enzyme]-cysteine + L-Cysteine <=> [Enzyme]-S-sulfanylcysteine + L-Alanine (R07460, EC 2.8.1.7). Catalysed by cysteine desulfurase: SDE12394_04210, SDE12394_04980.
